Model Exported from COBRA Toolbox (emilpaulitz/PCM): lipid remodeling, heat shock stress
Organism: Arabidopsis thaliana
4 reactions and 1 gene.

reaction | equation | compartment | EC | gene rule | PMID
heat Inducible Lipase | H2O, water [chloroplast] + [GL0501] MGDG(18:3(9Z,12Z,15Z)/16:2(7Z,10Z)), prokaryotic [chloroplastMembrane] -> H+, proton [chloroplast] + [FA0101] FA 18:3(9Z,12Z,15Z) [chloroplastMembrane] + [GL0401] MGMG(0:0/16:2(7Z,10Z)) [chloroplast] | several | 3.1.1.- | AT2G31690 [At2g31690] | -
heat Inducible Lipase | H2O, water [chloroplast] + [GL0501] MGDG(18:3(9Z,12Z,15Z)/16:3(7Z,10Z,13Z)), prokaryotic [chloroplastMembrane] -> H+, proton [chloroplast] + [FA0101] FA 18:3(9Z,12Z,15Z) [chloroplastMembrane] + [GL0401] MGMG(0:0/16:3(7Z,10Z,13Z)) [chloroplast] | several | 3.1.1.- | AT2G31690 [At2g31690] | -
heat Inducible Lipase | H2O, water [chloroplast] + [GL0501] MGDG(18:2(9Z,12Z)_18:3(9Z,12Z,15Z)) [chloroplastMembrane] -> H+, proton [chloroplast] + [FA0101] FA 18:3(9Z,12Z,15Z) [chloroplastMembrane] + [GL0401] MGMG(0:0/18:2(9Z,12Z)) [chloroplast] | several | 3.1.1.- | AT2G31690 [At2g31690] | -
heat Inducible Lipase | H2O, water [chloroplast] + [GL0501] MGDG(18:3(9Z,12Z,15Z)/18:3(9Z,12Z,15Z)) [chloroplastMembrane] -> H+, proton [chloroplast] + [FA0101] FA 18:3(9Z,12Z,15Z) [chloroplastMembrane] + [GL0401] MGMG(0:0/18:3(9Z,12Z,15Z)) [chloroplast] | several | 3.1.1.- | AT2G31690 [At2g31690] | -